One subsystem of Path2Models BMID000000141953, a genome-scale metabolic model of Campylobacter jejuni subsp. jejuni serotype O:6 (strain 81116 / NCTC 11828): 1 reaction and 1 gene.
The model assigns no subsystems; reactions are grouped by the KEGG pathway of their KEGG reaction, so a group may be only a fragment of its pathway. Arrows are two-way because the pipeline did not curate directions.

- Dolichyl diphosphate + MNXM9288 <-> Protein asparagine + MNXM9308 in the intracellular. R05976_c (EC 2.4.99.18), encoded by C8J_1066. KEGG R05976.

Subsystem: N-Glycan biosynthesis